SRR9220156.asm1 (Gibbons-Lab/2021_microbiome_course_data): Selenoamino acid metabolism
Organism: an organism or community that the file does not name
4 reactions and 6 genes.
The model file names no subsystems; reactions are grouped by the subsystem or pathway that their identifiers have in BiGG, VMH, KEGG or MetaCyc, so a group may be only a fragment of its pathway.

reaction | equation | compartment | EC | gene rule | PMID
Selenate adenylyltransferase | ATP + H+ + Selenate -> Adenylylselenate + Diphosphate | cytosol | 2.7.7.4 | k141_59_63 or (k141_59_64 and k141_59_65) | -
Adenylyl-selenate kinase | Adenylylselenate + ATP -> 3'-Phosphoadenylylselenate + ADP + H+ | cytosol | 2.7.1.25 | k141_59_63 or (k141_59_64 and k141_59_65) | -
O3-Acetyl-L-serine acetate-lyase (adding hydrogen sulfide), cytosol | O-Acetyl-L-serine + Selenide -> Acetate + Selenocysteine | cytosol | 2.5.1.47 | k141_282_12 or k141_282_18 | -
Selenocysteine lyase (nadph) | Nicotinamide adenine dinucleotide phosphate - reduced + Selenocysteine -> L-Alanine + Nicotinamide adenine dinucleotide phosphate + Selenide | cytosol | - | k141_213_16 | -

Genes: k141_282_12, k141_282_18, k141_59_63, k141_59_64, k141_59_65, k141_213_16